# Thiamine metabolism - Paenibacillus mucilaginosus 3016
KEGG pathway pmq00730
Organism: Paenibacillus mucilaginosus 3016 (Prokaryotes > Bacteria > Bacilli > Paenibacillus)
Genes are placed on KEGG's reference pathway by orthology. The organism may not use every step.
Class: Metabolism > Metabolism of cofactors and vitamins

Thiamine salvage pathway, HMP/HET => TMP (module M00899, complete in this genome)
1) 5-(2-Hydroxyethyl)-4-methylthiazole => 4-Methyl-5-(2-phosphooxyethyl)thiazole. ATP + 5-(2-Hydroxyethyl)-4-methylthiazole <=> ADP + 4-Methyl-5-(2-phosphooxyethyl)thiazole (R04448, EC 2.7.1.50). Catalysed by hydroxyethylthiazole kinase: PM3016_4805.
2) New starting compound: 4-Amino-5-hydroxymethyl-2-methylpyrimidine => 4-Amino-2-methyl-5-(phosphooxymethyl)pyrimidine. ATP + 4-Amino-5-hydroxymethyl-2-methylpyrimidine <=> ADP + 4-Amino-2-methyl-5-(phosphooxymethyl)pyrimidine (R03471, EC 2.7.1.49). Catalysed by hydroxymethylpyrimidine/phosphomethylpyrimidine kinase: PM3016_1824.
3) 4-Amino-2-methyl-5-(phosphooxymethyl)pyrimidine => 4-Amino-5-hydroxymethyl-2-methylpyrimidine diphosphate. ATP + 4-Amino-2-methyl-5-(phosphooxymethyl)pyrimidine <=> ADP + 4-Amino-5-hydroxymethyl-2-methylpyrimidine diphosphate (R04509, EC 2.7.4.7). Catalysed by hydroxymethylpyrimidine/phosphomethylpyrimidine kinase: PM3016_1824.
4) 4-Amino-5-hydroxymethyl-2-methylpyrimidine diphosphate + 4-Methyl-5-(2-phosphooxyethyl)thiazole => Thiamin monophosphate. 4-Amino-5-hydroxymethyl-2-methylpyrimidine diphosphate + 4-Methyl-5-(2-phosphooxyethyl)thiazole <=> Diphosphate + Thiamin monophosphate (R03223, EC 2.5.1.3). Catalysed by thiamine-phosphate pyrophosphorylase: PM3016_5303.

Thiamine biosynthesis, prokaryotes, AIR (+ DXP/glycine) => TMP/TPP (module M00895, partly present)
1) Sulfur-carrier protein => Adenylyl-[sulfur-carrier protein]. Reaction R07459. No gene is listed for this step.
2) Adenylyl-[sulfur-carrier protein] => Thiocarboxy-[sulfur-carrier protein]. [Enzyme]-S-sulfanylcysteine + Adenylyl-[sulfur-carrier protein] + Reduced acceptor <=> AMP + Thiocarboxy-[sulfur-carrier protein] + [Enzyme]-cysteine + Acceptor (R07461, EC 2.8.1.4). Catalysed by tRNA uracil 4-sulfurtransferase: PM3016_5543.
3) New starting compound: Glycine => Iminoglycine. Glycine + Oxygen <=> Iminoglycine + Hydrogen peroxide (R07463, EC 1.4.3.19). Catalysed by glycine oxidase: PM3016_1821.
4) 1-Deoxy-D-xylulose 5-phosphate + Iminoglycine + Thiocarboxy-[sulfur-carrier protein] => 2-[(2R,5Z)-2-Carboxy-4-methylthiazol-5(2H)-ylidene]ethyl phosphate. 1-Deoxy-D-xylulose 5-phosphate + Iminoglycine + Thiocarboxy-[sulfur-carrier protein] <=> 2-[(2R,5Z)-2-Carboxy-4-methylthiazol-5(2H)-ylidene]ethyl phosphate + Sulfur-carrier protein + 2 H2O (R10247, EC 2.8.1.10). Catalysed by thiazole synthase: PM3016_926.
5) 2-[(2R,5Z)-2-Carboxy-4-methylthiazol-5(2H)-ylidene]ethyl phosphate => 2-(2-Carboxy-4-methylthiazol-5-yl)ethyl phosphate. Reaction R09977. No gene is listed for this step.
6) New starting compound: Aminoimidazole ribotide => 4-Amino-2-methyl-5-(phosphooxymethyl)pyrimidine. Aminoimidazole ribotide + S-Adenosyl-L-methionine <=> 4-Amino-2-methyl-5-(phosphooxymethyl)pyrimidine + 5'-Deoxyadenosine + L-Methionine + Formate + CO (R03472, EC 4.1.99.17). Catalysed by phosphomethylpyrimidine synthase: PM3016_411.
7) 4-Amino-2-methyl-5-(phosphooxymethyl)pyrimidine => 4-Amino-5-hydroxymethyl-2-methylpyrimidine diphosphate. Reaction R04509 (PM3016_1824), as in step 3 of module M00899.
8) 4-Amino-5-hydroxymethyl-2-methylpyrimidine diphosphate + 2-(2-Carboxy-4-methylthiazol-5-yl)ethyl phosphate => Thiamin monophosphate. 4-Amino-5-hydroxymethyl-2-methylpyrimidine diphosphate + 2-(2-Carboxy-4-methylthiazol-5-yl)ethyl phosphate <=> Thiamin monophosphate + Diphosphate + CO2 (R10712, EC 2.5.1.3). Catalysed by thiamine-phosphate pyrophosphorylase: PM3016_5303.
9) Thiamin monophosphate => Thiamin diphosphate. ATP + Thiamin monophosphate <=> ADP + Thiamin diphosphate (R00617, EC 2.7.4.16). Catalysed by thiamine-monophosphate kinase: PM3016_6904.

Further reactions
* Thiamin monophosphate => Thiamine. Thiamin monophosphate + H2O <=> Thiamine + Orthophosphate (R02135, EC 3.1.3.1, 3.1.3.100). Catalysed by alkaline phosphatase: PM3016_5017; ribosome biogenesis GTPase / thiamine phosphate phosphatase: PM3016_5240, PM3016_7287.
* Thiamine => Thiamin diphosphate. ATP + Thiamine <=> AMP + Thiamin diphosphate (R00619, EC 2.7.6.2). Catalysed by thiamine pyrophosphokinase: PM3016_424.
* Thiamin diphosphate => Thiamin monophosphate. Thiamin diphosphate + H2O <=> Thiamin monophosphate + Orthophosphate (R00615, EC 3.6.1.-). Catalysed by ribosome biogenesis GTPase / thiamine phosphate phosphatase: PM3016_5240, PM3016_7287.
* Thiamin diphosphate => Thiamin triphosphate. Thiamin diphosphate + ADP <=> Thiamin triphosphate + AMP (R11319, EC 2.7.4.3). Catalysed by adenylate kinase: PM3016_7048.
* Thiamine => 4-Amino-5-hydroxymethyl-2-methylpyrimidine + 5-(2-Hydroxyethyl)-4-methylthiazole. Thiamine + H2O <=> 4-Amino-5-hydroxymethyl-2-methylpyrimidine + 5-(2-Hydroxyethyl)-4-methylthiazole + H+ (R02133, EC 3.5.99.2). Catalysed by thiaminase (transcriptional activator TenA): PM3016_5784, PM3016_6172.
* N-Formyl-4-amino-5-aminomethyl-2-methylpyrimidine => 4-Amino-5-aminomethyl-2-methylpyrimidine. N-Formyl-4-amino-5-aminomethyl-2-methylpyrimidine + H2O <=> 4-Amino-5-aminomethyl-2-methylpyrimidine + Formate (R11313, EC 3.5.1.-). Catalysed by formylaminopyrimidine deformylase: PM3016_5785.
* 4-Amino-5-aminomethyl-2-methylpyrimidine => 4-Amino-5-hydroxymethyl-2-methylpyrimidine. 4-Amino-5-aminomethyl-2-methylpyrimidine + H2O <=> 4-Amino-5-hydroxymethyl-2-methylpyrimidine + Ammonia (R09993, EC 3.5.99.2). Catalysed by thiaminase (transcriptional activator TenA): PM3016_5784, PM3016_6172.
* [Enzyme]-cysteine + L-Cysteine => [Enzyme]-S-sulfanylcysteine. [Enzyme]-cysteine + L-Cysteine <=> [Enzyme]-S-sulfanylcysteine + L-Alanine (R07460, EC 2.8.1.7). Catalysed by cysteine desulfurase: PM3016_5544, PM3016_5997.

Modules complete in this genome
* Thiamine salvage pathway, HMP/HET => TMP (M00899)
